Purine synthesis in Escherichia coli 10 0833
Subsystem of AGORA2 Escherichia coli 10 0833, a genome-scale metabolic model of Escherichia coli 10 0833, version 2.01. It holds 13 reactions and 13 genes.

1. adenylsuccinate lyase, EC 4.3.2.2
   N6-(1,2-Dicarboxyethyl)-AMP ⇌ AMP + Fumarate  (cytosol)
   Genes: (WP_000423729.1 or BD51_RS17320) or (WP_000423729.1 or BD51_RS17320)

2. adenylosuccinate lyase, EC 4.3.2.2
   (S)-2-[5-Amino-1-(5-phospho-D-ribosyl)imidazole-4-carboxamido]succinate ⇌ 5-Amino-1-(5-Phospho-D-ribosyl)imidazole-4-carboxamide + Fumarate  (cytosol)
   Genes: (WP_000423729.1 or BD51_RS17320) or (BD51_RS17320 or WP_000423729.1)

3. Phosphoribosylaminoimidazolecarboxamide Formyltransferase, EC 2.1.2.3
   10-Formyltetrahydrofolate + 5-Amino-1-(5-Phospho-D-ribosyl)imidazole-4-carboxamide ⇌ 5-Formamido-1-(5-phospho-D-ribosyl)imidazole-4-carboxamide + 5,6,7,8-Tetrahydrofolate  (cytosol)
   Genes: 1005466.3.5147_12.peg

4. IMP Cyclohydrolase, EC 2.1.2.3, 3.5.4.10
   H2O + IMP ⇌ 5-Formamido-1-(5-phospho-D-ribosyl)imidazole-4-carboxamide  (cytosol)
   Genes: 1005466.3.5147_12.peg

5. Glutamine Phosphoribosyldiphosphate Amidotransferase, EC 2.4.2.14
   L-glutamine + H2O + 5-Phospho-alpha-D-ribose 1-diphosphate → L-glutamate + Diphosphate + 5-Phospho-beta-D-ribosylamine  (cytosol)
   Genes: 1005466.3.3148.peg

6. phosphoribosylglycinamide synthetase, EC 6.3.4.13
   ATP + Glycine + 5-Phospho-beta-D-ribosylamine → ADP + N1-(5-Phospho-D-ribosyl)glycinamide + H+ + phosphate  (cytosol)
   Genes: 1005466.3.5146.peg

7. phosphoribosylglycinamide formyltransferase, irreversible, EC 2.1.2.2
   10-Formyltetrahydrofolate + N1-(5-Phospho-D-ribosyl)glycinamide → N2-Formyl-N1-(5-phospho-D-ribosyl)glycinamide + H+ + 5,6,7,8-Tetrahydrofolate  (cytosol)
   Genes: 1005466.3.3386_3.peg

8. Phosphoribosylformylglycinamidine Synthase, EC 6.3.5.3
   ATP + N2-Formyl-N1-(5-phospho-D-ribosyl)glycinamide + L-glutamine + H2O → ADP + 2-(Formamido)-N1-(5-phospho-D-ribosyl)acetamidine + L-glutamate + H+ + phosphate  (cytosol)
   Genes: 1005466.3.3452_5_6.peg or 1005466.3.3452_5_6.peg

9. phosphoribosylaminoimidazole synthase, EC 6.3.3.1
   ATP + 2-(Formamido)-N1-(5-phospho-D-ribosyl)acetamidine → ADP + 5-amino-1-(5-phospho-D-ribosyl)imidazole + 2 H+ + phosphate  (cytosol)
   Genes: 1005466.3.3385_8.peg

10. Phosphoribosylaminoimidazole carboxylase, EC 4.1.1.21
   5-amino-1-(5-phospho-D-ribosyl)imidazole + ATP + Bicarbonate → 5-amino-1-(5-phospho-D-ribosyl)imidazole-4-carboxylate + ADP + H+ + phosphate  (cytosol)
   Genes: 1005466.3.809_15.peg

11. phosphoribosylaminoimidazolesuccinocarboxamide synthase, EC 6.3.2.6
   5-amino-1-(5-phospho-D-ribosyl)imidazole-4-carboxylate + L-aspartate + ATP → (S)-2-[5-Amino-1-(5-phospho-D-ribosyl)imidazole-4-carboxamido]succinate + ADP + H+ + phosphate  (cytosol)
   Genes: 1005466.3.3361_10.peg

12. GAR transformylase-T, EC 2.1.2.-
   ATP + Formate + N1-(5-Phospho-D-ribosyl)glycinamide → ADP + N2-Formyl-N1-(5-phospho-D-ribosyl)glycinamide + H+ + phosphate  (cytosol)
   Genes: WP_000173471.1 or BD51_RS13720

13. Insosine Kinase, EC 2.7.1.73
   ATP + Inosine → ADP + H+ + IMP  (cytosol)
   Genes: BD51_RS21990